One subsystem of AGORA2 Enterococcus faecalis UAA904, a genome-scale metabolic model of Enterococcus faecalis UAA904, version 2.01: 3 reactions and 2 genes.

reaction | equation | compartment | EC | gene rule | PMID
4-Hydroxy-L-threonine synthase | H2O + O-Phospho-4-hydroxy-L-threonine → 4-Hydroxy-L-threonine + phosphate | cytosol | 4.2.3.1 | SCM_RS13515 | -
Erythronate 4-phosphate (4per) dehydrogenase | 4-Phospho-D-erythronate + NAD+ ⇌ H+ + NADH + 2-Oxo-3-hydroxy-4-phosphobutanoate | cytosol | 1.1.1.290 | 1157373.3.2569_4.peg | -
Pyridoxal Kinase | ATP + Pyridoxal → ADP + H+ + Pyridoxal 5-phosphate | cytosol | 2.7.1.35 | - | -

Subsystem: Vitamin B6 metabolism